# Carbon metabolism - Polynucleobacter sp. HIN6
KEGG pathway polh01200
Organism: Polynucleobacter sp. HIN6 (Prokaryotes > Bacteria > Betaproteobacteria > Polynucleobacter)
Genes are placed on KEGG's reference pathway by orthology. The organism may not use every step.
Only part of this genome's gene assignments is listed here.
Class: Pathway map

Carbon metabolism is the most basic aspect of life. This map presents an overall view of central carbon metabolism, where the number of carbons is shown for each compound denoted by a circle, excluding a cofactor (CoA, CoM, THF, or THMPT) that is replaced by an asterisk. The map contains carbon utilization pathways of glycolysis (map00010), pentose phosphate pathway (map00030), and citrate cycle (map00020), and six known carbon fixation pathways (map00710 and map00720) as well as some pathways of methane metabolism (map00680). The six carbon fixation pathways are: (1) reductive pentose phosphate cycle (Calvin cycle) in plants and cyanobacteria that perform oxygenic photosynthesis, (2) reductive citrate cycle in photosynthetic green sulfur bacteria and some chemolithoautotrophs, (3) 3-hydroxypropionate bi-cycle in photosynthetic green nonsulfur bacteria, two variants of 4-hydroxybutyrate pathways in Crenarchaeota called (4) hydroxypropionate-hydroxybutyrate cycle and (5) dicarboxylate-hydroxybutyrate cycle, and (6) reductive acetyl-CoA pathway in methanogenic bacteria.

Citrate cycle, first carbon oxidation, oxaloacetate => 2-oxoglutarate (module M00010, complete in this genome):
1) Oxaloacetate + Acetyl-CoA <=> Citrate. Reaction R00351.
2) Citrate => Isocitrate. Citrate <=> cis-Aconitate + H2O (R01325, EC 4.2.1.3). Catalysed by aconitate hydratase 2 / 2-methylisocitrate dehydratase: acnB (PHIN6_08790). Then: Isocitrate <=> cis-Aconitate + H2O (R01900, EC 4.2.1.3). Catalysed by aconitate hydratase 2 / 2-methylisocitrate dehydratase: acnB. Alternatively: Citrate <=> Isocitrate (R01324, EC 4.2.1.3). Catalysed by aconitate hydratase 2 / 2-methylisocitrate dehydratase: acnB.
3) Isocitrate => 2-Oxoglutarate. Isocitrate + NADP+ <=> Oxalosuccinate + NADPH + H+ (R01899, EC 1.1.1.42). Catalysed by isocitrate dehydrogenase: icd (PHIN6_14540). Then: Oxalosuccinate <=> 2-Oxoglutarate + CO2 (R00268, EC 1.1.1.42). Catalysed by isocitrate dehydrogenase: icd. Alternatively: Isocitrate + NADP+ <=> 2-Oxoglutarate + CO2 + NADPH + H+ (R00267, EC 1.1.1.42). Catalysed by isocitrate dehydrogenase: icd.

Further reactions:
Acetyl-CoA => Malonyl-CoA. ATP + Acetyl-CoA + HCO3- <=> ADP + Orthophosphate + Malonyl-CoA (R00742, EC 6.4.1.2). Catalysed by acetyl-CoA carboxylase, biotin carboxylase subunit: accC (PHIN6_02010).
(R)-Methylmalonyl-CoA <=> Succinyl-CoA (R00833, EC 5.4.99.2). Catalysed by methylmalonyl-CoA mutase: scpA (PHIN6_08460).
Succinate <=> Succinyl-CoA. ATP + Succinate + CoA <=> ADP + Orthophosphate + Succinyl-CoA (R00405, EC 6.2.1.5). Catalysed by succinyl-CoA synthetase alpha subunit: sucD (PHIN6_15270); succinyl-CoA synthetase beta subunit: sucC (PHIN6_15280).
3-Phospho-D-glycerate <=> 2-Phospho-D-glycerate. 2-Phospho-D-glycerate <=> 3-Phospho-D-glycerate (R01518, EC 5.4.2.11). Catalysed by 2,3-bisphosphoglycerate-dependent phosphoglycerate mutase: gpmA (PHIN6_16630).
Phosphoenolpyruvate => Pyruvate. ATP + Pyruvate <=> ADP + Phosphoenolpyruvate (R00200, EC 2.7.1.40). Catalysed by pyruvate kinase: pyk (PHIN6_15150).
Acetate => Acetyl-CoA. ATP + Acetate + CoA <=> AMP + Diphosphate + Acetyl-CoA (R00235, EC 6.2.1.1). Catalysed by acetyl-CoA synthetase: acs (PHIN6_12390).
(Z)-But-2-ene-1,2,3-tricarboxylate <=> (2S,3R)-3-Hydroxybutane-1,2,3-tricarboxylate. (2S,3R)-3-Hydroxybutane-1,2,3-tricarboxylate <=> (Z)-But-2-ene-1,2,3-tricarboxylate + H2O (R04425, EC 4.2.1.99). Catalysed by aconitate hydratase 2 / 2-methylisocitrate dehydratase: acnB.
Isocitrate => Glyoxylate. Isocitrate <=> Succinate + Glyoxylate (R00479, EC 4.1.3.1). Catalysed by isocitrate/methylisocitrate lyase: aceA (PHIN6_05000).
L-Serine => Ammonia + Pyruvate. L-Serine <=> Pyruvate + Ammonia (R00220, EC 4.3.1.19). Catalysed by threonine dehydratase: ilvA (PHIN6_16150).

Modules complete in this genome:
Citrate cycle, first carbon oxidation, oxaloacetate => 2-oxoglutarate (M00010)
